Pathway: Fluorobenzoate degradation - Saccharolobus sp. E5-1-F
KEGG pathway sule00364
Organism: Saccharolobus sp. E5-1-F (Prokaryotes > Archaea > Thermoproteota > Saccharolobus)
Projected from a reference pathway through KEGG orthologs, so not all of it need apply to this organism.
Class: Metabolism > Xenobiotics biodegradation and metabolism

Reactions:
- 2-Bromomaleylacetate => 2-Maleylacetate. 2-Bromomaleylacetate + NADH + H+ <=> 2-Maleylacetate + NAD+ + Bromide (R07781, EC 1.3.1.32). Catalysed by maleylacetate reductase: GFS03_02970.
- 5-Fluoromuconolactone => 2-Maleylacetate. 5-Fluoromuconolactone + H2O <=> 2-Maleylacetate + Hydrofluoric acid (R08120, EC 3.1.1.45). Catalysed by carboxymethylenebutenolidase: GFS03_06050.
- 4-Fluoromuconolactone => 2-Maleylacetate. 4-Fluoromuconolactone + H2O <=> 2-Maleylacetate + Hydrofluoric acid (R08121, EC 3.1.1.45). Catalysed by carboxymethylenebutenolidase: GFS03_06050.
